One subsystem of Gut microbiome atlas model msp_0265, a genome-scale metabolic model of Faecalibacterium prausnitzii 7 (metagenomic species pangenome msp_0265): 8 reactions.
The model file names no subsystems; reactions are grouped by the subsystem or pathway that their identifiers have in BiGG, VMH, KEGG or MetaCyc, so a group may be only a fragment of its pathway.

- H2O + Glycerophosphocholine -> Glycerol-3-phosphate + Choline in the cytosol. sn-Glycero-3-phosphocholine glycerophosphohydrolase (EC 3.1.4.2, 3.1.4.46), no gene assigned.
- FAD + Glycerol-3-phosphate <-> Glycerone-phosphate + FADH2 in the cytosol. sn-Glycerol-3-phosphate:(acceptor) 2-oxidoreductase (EC 1.1.99.5), no gene assigned.
- NADH + H+ + Glycerone-phosphate -> NAD + Glycerol-3-phosphate in the cytosol. sn-Glycerol-3-phosphate:NAD+ 2-oxidoreductase (EC 1.1.1.8, 1.1.1.94, 1.1.1.261), no gene assigned.
- Glycerol-3-phosphate + CDP-diacylglycerol -> CMP + Phosphatidylglycerophosphate in the cytosol. CDPdiacylglycerol:sn-glycerol-3-phosphate 3-phosphatidyltransferase (EC 2.7.8.5), no gene assigned.
- H2O + Phosphatidylglycerophosphate -> Phosphate + H+ + Phosphatidylglycerol in the cytosol. Phosphatidylglycerophosphate phosphohydrolase (EC 3.1.3.27), no gene assigned.
- 2 Phosphatidylglycerol <-> Glycerol + Cardiolipin in the cytosol. cardiolipin synthase (EC 2.7.8.-), no gene assigned.
- H2O + Glycerophosphoethanolamine -> Glycerol-3-phosphate + Aminoethanol in the cytosol. sn-Glycero-3-phosphoethanolamine glycerophosphohydrolase (EC 3.1.4.2, 3.1.4.46), no gene assigned.
- CTP + 1,2-diacyl-sn-glycerol 3-phosphate <-> PPi + CDP-diacylglycerol in the cytosol. CTP:phosphatidate cytidyltransferase (EC 2.7.7.41), no gene assigned.

Subsystem: Glycerophospholipid metabolism